lane122s000720_shovill (franciscozorrilla/soil_auxo): Amino acids and related molecules
Organism: an organism or community that the file does not name
32 reactions and 29 genes.
The model file names no subsystems; reactions are grouped by the subsystem or pathway that their identifiers have in BiGG, VMH, KEGG or MetaCyc, so a group may be only a fragment of its pathway.

1. Acetylornithine deacetylase, EC 3.5.1.14, 3.5.1.16
   N2-Acetyl-L-ornithine + H2O => Acetate + L Ornithine  (cytosol)
   Genes: contig00001_684

2. N6 acetyl LL 2 6 diaminoheptanedioate amidohydrolase
   N6 Acetyl LL 2 6 diaminopimelate + H2O <=> LL-2,6-Diaminoheptanedioate + Acetate  (cytosol)
   Genes: contig00001_566

3. Ornithine carbamoyltransferase, EC 2.1.3.3
   Carbamoyl phosphate + L Ornithine <=> L-Citrulline + H+ + Phosphate  (cytosol)
   Genes: contig00001_245

4. Ornithine transacetylase, EC 2.3.1.35
   N2-Acetyl-L-ornithine + L-Glutamate <=> N-Acetyl-L-glutamate + L Ornithine  (cytosol)
   Genes: contig00001_240

5. Ornithine transaminase, EC 2.6.1.13
   2-Oxoglutarate + L Ornithine => L-Glutamate 5-semialdehyde + L-Glutamate  (cytosol)
   Genes: contig00006_50

6. Acetyl L L diaminopimelate aminotransferase
   N Acetyl L 2 amino 6 oxopimelate + L-Glutamate => N6 Acetyl LL 2 6 diaminopimelate + 2-Oxoglutarate  (cytosol)
   Genes: contig00001_545

7. Histidinol phosphate transaminase, EC 2.6.1.9
   L-Glutamate + 3-(Imidazol-4-yl)-2-oxopropyl phosphate <=> 2-Oxoglutarate + L-Histidinol phosphate  (cytosol)
   Genes: contig00001_1442 or contig00002_400

8. Tetrahydrodipicolinate acetyltransferase, EC 2.3.1.-, 2.3.1.89
   Acetyl-CoA + H2O + 2,3,4,5-Tetrahydrodipicolinate <=> N Acetyl L 2 amino 6 oxopimelate + CoA  (cytosol)
   Genes: contig00001_565

9. Arginase, EC 3.5.3.1
   L-Arginine + H2O => L Ornithine + Urea  (cytosol)
   Genes: contig00006_48

10. D alanyl aminopeptidase, EC 3.4.13.22
   D-Alanyl-D-alanine + H2O => 2 D-Alanine  (extracellular space)
   Genes: contig00001_427

11. Dihydroxy acid dehydratase  2 3 dihydroxy 3 methylpentanoate
   (R)-2,3-Dihydroxy-3-methylpentanoate => R 2 Oxo 3 methylpentanoate + H2O  (cytosol)
   Genes: contig00001_1367

12. Isoleucine dehydrogenase, EC 1.4.1.20, 1.4.1.9
   H2O + L-Isoleucine + NAD+ <=> R 2 Oxo 3 methylpentanoate + H+ + NADH + Ammonium  (cytosol)
   Genes: contig00001_1592

13. 2 3 diketo 5 methylthiopentyl 1 phosphate enolase, EC 3.1.3.77, 5.3.2.5
   2,3-diketo-5-methylthio-1-phosphopentane <=> 2 hydroxy 3 keto 5 methylthiopentenyl 1 phosphate + H+  (cytosol)
   Genes: contig00001_499

14. 2 hydroxy 3 keto 5 methylthiopentenyl 1 phosphate phophatase
   2 hydroxy 3 keto 5 methylthiopentenyl 1 phosphate + H2O => 1 2 dihydroxy 3 keto 5 methylthiopentene + H+ + Phosphate  (cytosol)
   Genes: contig00001_500

15. Gamma glutamyltransferase, EC 3.4.19.13
   Reduced glutathione + H2O <=> Cys Gly + L-Glutamate  (extracellular space)
   Genes: contig00001_1002

16. 3 hydroxyisobutyryl CoA hydrolase, EC 3.1.2.4
   H2O + S 3 Hydroxyisobutyryl CoA C25H38N7O18P3S => 3-Hydroxy-2-methylpropanoate + CoA + 2 H+  (cytosol)

17. 3 hydroxyisobutyrate dehydrogenase
   3-Hydroxy-2-methylpropanoate + NAD+ => 2-Methyl-3-oxopropanoate + H+ + NADH  (cytosol)
   Genes: contig00004_79

18. Imidazole glycerol 3 phosphate synthase, EC 2.4.2.-, 4.1.3.-
   L-Glutamine + 5-[(5-phospho-1-deoxyribulos-1-ylamino)methylideneamino]-1-(5-phosphoribosyl)imidazole-4-carboxamide => 5-Amino-1-(5-Phospho-D-ribosyl)imidazole-4-carboxamide + D-erythro-1-(Imidazol-4-yl)glycerol 3-phosphate + L-Glutamate + H+  (cytosol)
   Genes: contig00002_398

19. Imidazoleglycerol phosphate dehydratase, EC 4.2.1.19
   D-erythro-1-(Imidazol-4-yl)glycerol 3-phosphate => H2O + 3-(Imidazol-4-yl)-2-oxopropyl phosphate  (cytosol)
   Genes: contig00002_401

20. Imidazolonepropionase, EC 3.5.2.7
   4-Imidazolone-5-propanoate + H2O => N-Formimidoyl-L-glutamate  (cytosol)
   Genes: contig00005_185

21. Formimidoylglutamase, EC 3.5.3.8
   N-Formimidoyl-L-glutamate + H2O => Formamide + L-Glutamate  (cytosol)
   Genes: contig00005_186

22. L amino acid ligase  L glycine L glycine
   ATP + 2 Glycine => ADP + Glycylglycine + H+ + Phosphate  (cytosol)
   Genes: contig00005_16

23. Methylmalonate semialdehyde dehydrogenase  acylating
   CoA + S Methylmalonate semialdehyde + NAD+ => CO2 + NADH + Propanoyl-CoA  (cytosol)
   Genes: contig00005_224

24. Phosphoribosyl AMP cyclohydrolase, EC 3.5.4.19
   H2O + 1-(5-Phosphoribosyl)-AMP => 1-(5-Phosphoribosyl)-5-[(5-phosphoribosylamino)methylideneamino]imidazole-4-carboxamide  (cytosol)
   Genes: contig00002_397

25. Sulfinoalanine decarboxylase, EC 4.1.1.15, 4.1.1.29
   L-Cysteate + H+ => CO2 + Taurine  (cytosol)

26. O succinylhomoserine lyase  methanethiol, EC 4.2.99.9
   Methanethiol + O-Succinyl-L-homoserine => H+ + L-Methionine + Succinate  (cytosol)
   Genes: contig00001_311

27. L methionine R oxide  H2O2
   Hydrogen peroxide + L-Methionine => H2O + L methionine R oxide  (cytosol)
   Genes: contig00001_1348

28. L methionine R oxide reductase  trdrd
   L methionine R oxide + Reduced thioredoxin => H2O + L-Methionine + Oxidized thioredoxin  (cytosol)
   Genes: contig00001_1348

29. L methionine S oxide reductase  H2O2
   Hydrogen peroxide + L-Methionine => H2O + L Methionine S oxide  (cytosol)
   Genes: contig00001_1349

30. L methionine S oxide reductase  trdrd, EC 1.8.4.13, 1.8.4.14
   L Methionine S oxide + Reduced thioredoxin => H2O + L-Methionine + Oxidized thioredoxin  (cytosol)
   Genes: contig00001_1349

31. Tryptophanase  L cysteine, EC 4.4.1.1, 4.4.1.28, 4.4.1.8
   L-Cysteine + H2O => Hydrogen sulfide + Ammonium + Pyruvate  (cytosol)
   Genes: contig00001_1918

32. 2 keto 4 methylthiobutyrate transamination
   2-keto-4-methylthiobutyrate + L-Aspartate => L-Methionine + Oxaloacetate  (cytosol)
   Genes: contig00001_498